One subsystem of AGORA 1.03 Anaerostipes caccae DSM 14662, a genome-scale metabolic model of Anaerostipes caccae DSM 14662: 18 reactions and 3 genes.

1. Hydrolysis of L-alanyl-L-aspartate
   L-alanyl-L-aspartate + Water <-> L-alanine + L-aspartate(1-)  (cytosol)
   Genes: 411490.6.peg.1799 or 411490.6.peg.2968 or 411490.6.peg.3440

2. Hydrolysis of L-alanyl-L-glutamine
   L-alanyl-L-glutamine + Water <-> L-alanine + L-glutamine  (cytosol)
   Genes: 411490.6.peg.1799 or 411490.6.peg.2968 or 411490.6.peg.3440

3. Hydrolysis of L-alanyl-L-glutamate
   L-alanyl-L-glutamate + Water <-> L-alanine + L-glutamate(1-)  (cytosol)
   Genes: 411490.6.peg.1799 or 411490.6.peg.2968 or 411490.6.peg.3440

4. Hydrolysis of L-alanylglycine
   L-alanylglycine + Water <-> L-alanine + Glycine  (cytosol)
   Genes: 411490.6.peg.1799 or 411490.6.peg.2968 or 411490.6.peg.3440

5. Hydrolysis of L-alanyl-L-histidine
   L-alanyl-L-histidine + Water <-> L-alanine + L-histidine  (cytosol)
   Genes: 411490.6.peg.1799 or 411490.6.peg.2968 or 411490.6.peg.3440

6. Hydrolysis of L-alanyl-L-leucine
   L-alanyl-L-leucine + Water <-> L-alanine + L-leucine  (cytosol)
   Genes: 411490.6.peg.1799 or 411490.6.peg.2968 or 411490.6.peg.3440

7. Hydrolysis of L-alanyl-L-threonine
   L-alanyl-L-threonine + Water <-> L-alanine + L-threonine  (cytosol)
   Genes: 411490.6.peg.1799 or 411490.6.peg.2968 or 411490.6.peg.3440

8. Hydrolysis of L-methionyl-L-alanine
   Water + L-methionyl-L-alanine <-> L-alanine + L-methionine  (cytosol)
   Genes: 411490.6.peg.1799 or 411490.6.peg.2968 or 411490.6.peg.3440

9. Hydrolysis of Glycyl-L-methionine
   Glycyl-L-methionine + Water <-> Glycine + L-methionine  (cytosol)
   Genes: 411490.6.peg.1799 or 411490.6.peg.2968 or 411490.6.peg.3440

10. Hydrolysis of Glycyl-L-asparagine
   Glycyl-L-asparagine + Water <-> L-asparagine + Glycine  (cytosol)
   Genes: 411490.6.peg.1799 or 411490.6.peg.2968 or 411490.6.peg.3440

11. Hydrolysis of Glycyl-L-aspartate
   Glycyl-L-aspartate + Water <-> L-aspartate(1-) + Glycine  (cytosol)
   Genes: 411490.6.peg.1799 or 411490.6.peg.2968 or 411490.6.peg.3440

12. Hydrolysis of Glycyl-L-glutamine
   Glycyl-L-glutamine + Water <-> L-glutamine + Glycine  (cytosol)
   Genes: 411490.6.peg.1799 or 411490.6.peg.2968 or 411490.6.peg.3440

13. Hydrolysis of Glycyl-L-glutamate
   Glycyl-L-glutamate + Water <-> L-glutamate(1-) + Glycine  (cytosol)
   Genes: 411490.6.peg.1799 or 411490.6.peg.2968 or 411490.6.peg.3440

14. Hydrolysis of Glycylleucine, EC 3.4.11.2
   Glycylleucine + Water <-> Glycine + L-leucine  (cytosol)
   Genes: 411490.6.peg.1799 or 411490.6.peg.2968 or 411490.6.peg.3440

15. Hydrolysis of Glycylphenylalanine, EC 3.4.11.2, 3.4.13
   Glycylphenylalanine + Water <-> Glycine + L-phenylalanine  (cytosol)
   Genes: 411490.6.peg.1799 or 411490.6.peg.2968 or 411490.6.peg.3440

16. Hydrolysis of Prolylglycine, EC 3.4.13.18
   Glycylproline + Water <-> Glycine + L-proline  (cytosol)
   Genes: 411490.6.peg.1799 or 411490.6.peg.2968 or 411490.6.peg.3440

17. Hydrolysis of Glycyl-L-tyrosine
   Glycyl-L-tyrosine + Water <-> Glycine + L-tyrosine  (cytosol)
   Genes: 411490.6.peg.1799 or 411490.6.peg.2968 or 411490.6.peg.3440

18. Gly-Cys aminopeptidase
   Gly-Cys + Water -> L-cysteine + Glycine  (cytosol)
   Genes: 411490.6.peg.1799 or 411490.6.peg.2968 or 411490.6.peg.3440

Genes: 411490.6.peg.1799, 411490.6.peg.2968, 411490.6.peg.3440

Subsystem: Peptide metabolism